Degradation of aromatic compounds - Shewanella sp. MR-4
KEGG pathway she01220
Organism: Shewanella sp. MR-4 (Prokaryotes > Bacteria > other Gammaproteobacteria > Shewanella)
The steps and any description are KEGG's general ones. This genome's genes are matched to them by orthology.
Class: Pathway map

Microorganisms are known to be capable of degrading diverse chemical substances including man-made chemicals in the environment that are mostly aromatic compounds. This diagram illustrates combination patterns of reaction modules for biodegradation of aromatic compounds, consisting of three main types of ring dihydroxylation modules, followed by meta- or ortho-cleavage modules, together with an optional preprocessing module for converting methyl group to carboxyl group on the aromatic ring.

Reactions:
* Acetaldehyde => Acetyl-CoA. Acetaldehyde + CoA + NAD+ <=> Acetyl-CoA + NADH + H+ (R00228, EC 1.2.1.10). Catalysed by acetaldehyde dehydrogenase / alcohol dehydrogenase: Shewmr4_1683.
* 2-Carboxy-2,5-dihydro-5-oxofuran-2-acetate => 2-Oxo-2,3-dihydrofuran-5-acetate. 2-Carboxy-2,5-dihydro-5-oxofuran-2-acetate <=> 2-Oxo-2,3-dihydrofuran-5-acetate + CO2 (R03470, EC 4.1.1.44). Catalysed by 4-carboxymuconolactone decarboxylase: Shewmr4_0089, Shewmr4_3382.
* Phenol => 4-Hydroxybenzoate. 4-Hydroxybenzoate <=> Phenol + CO2 (R01238, EC 4.1.1.61). Catalysed by flavin prenyltransferase: Shewmr4_3146.
* epsilon-Caprolactone => 6-Hydroxyhexanoic acid. epsilon-Caprolactone + H2O <=> 6-Hydroxyhexanoic acid (R03751, EC 3.1.1.83). Catalysed by epsilon-lactone hydrolase: Shewmr4_0610.
* (4R,7R)-4-Isopropenyl-7-methyl-2-oxo-oxepanone => (3R)-6-Hydroxy-3-isopropenyl-heptanoate. (4R,7R)-4-Isopropenyl-7-methyl-2-oxo-oxepanone + H2O <=> (3R)-6-Hydroxy-3-isopropenyl-heptanoate (R06390, EC 3.1.1.83). Catalysed by epsilon-lactone hydrolase: Shewmr4_0610.
* 1-Hydroxymethylnaphthalene => 1-Naphthaldehyde. 1-Hydroxymethylnaphthalene + NAD+ <=> 1-Naphthaldehyde + NADH + H+ (R06917, EC 1.1.1.1). Catalysed by S-(hydroxymethyl)glutathione dehydrogenase / alcohol dehydrogenase: Shewmr4_1786; acetaldehyde dehydrogenase / alcohol dehydrogenase: Shewmr4_1683; alcohol dehydrogenase: Shewmr4_2762.
* (2-Naphthyl)methanol => 2-Naphthaldehyde. (2-Naphthyl)methanol + NAD+ <=> 2-Naphthaldehyde + NADH + H+ (R06927, EC 1.1.1.1). Catalysed by S-(hydroxymethyl)glutathione dehydrogenase / alcohol dehydrogenase: Shewmr4_1786; acetaldehyde dehydrogenase / alcohol dehydrogenase: Shewmr4_1683; alcohol dehydrogenase: Shewmr4_2762.
